Cholesterol metabolism in Alloscardovia omnicolens 1036 GVAG 103 587 17548 30 31
Subsystem of AGORA2 Alloscardovia omnicolens 1036 GVAG 103 587 17548 30 31, a genome-scale metabolic model of Alloscardovia omnicolens 1036 GVAG 103 587 17548 30 31, version 2.01. It holds 4 reactions and 1 gene.

1. Dimethylallyltranstransferase, EC 2.5.1.1
   Dimethylallyl diphosphate + Isopentenyl diphosphate → Geranyl diphosphate + Diphosphate  (cytosol)
   Genes: AC986_RS03795 and unknown gene and AC986_RS03795 and unknown gene

2. Geranyltranstransferase, EC 2.5.1.10
   Geranyl diphosphate + Isopentenyl diphosphate → Farnesyl diphosphate + Diphosphate  (cytosol)
   Genes: unknown gene and AC986_RS03795 and unknown gene and AC986_RS03795

3. Farnesyltranstransferase, EC 2.5.1.29
   Farnesyl diphosphate + Isopentenyl diphosphate → 2-trans,6-trans,10-trans-geranylgeranyl diphosphate(3-) + Diphosphate  (cytosol)
   Genes: AC986_RS03795

4. (R)-Mevalonate:NADP+ Oxidoreductase (Coa Acylating), EC 1.1.1.34
   CoA + (R)-mevalonate + 2 NADP+ ⇌ 2 H+ + Hydroxymethylglutaryl-CoA + 2 NADPH  (cytosol)